BC04_62 (blhansen/GEM_method_review): N-Glycan biosynthesis
Organism: an organism or community that the file does not name
3 reactions.
The model file names no subsystems; reactions are grouped by the subsystem or pathway that their identifiers have in BiGG, VMH, KEGG or MetaCyc, so a group may be only a fragment of its pathway.

1. dolichol phosphate flippase (uterus)
   dolichyl phosphate(2-) [endoplasmic reticulum] => dolichyl phosphate(2-) [cytoplasm]

2. Dolichyl-phosphate D-mannosyltransferase (uterus)
   dolichyl phosphate(2-) + GDP-alpha-D-mannose(2-) + H+ => dolichyl D-mannosyl phosphate + GDP(3-)  (cytoplasm)

3. dolichol-phosphate mannose flippase (liver)
   dolichyl D-mannosyl phosphate [cytoplasm] => dolichyl D-mannosyl phosphate [endoplasmic reticulum]